One subsystem of SRR9205864.asm1 (Gibbons-Lab/2021_microbiome_course_data), a genome-scale metabolic model of an organism or community that the file does not name: 8 reactions and 11 genes.
The model file names no subsystems; reactions are grouped by the subsystem or pathway that their identifiers have in BiGG, VMH, KEGG or MetaCyc, so a group may be only a fragment of its pathway.

reaction | equation | compartment | EC | gene rule | PMID
CHOLD3 | Choline + NADP+ -> Betaine aldehyde + H+ + NADPH | cytosol | - | k141_3691_25 | -
Betaine-aldehyde dehydrogenase | Betaine aldehyde + H2O + NAD+ -> Glycine betaine + 2 H+ + NADH | cytosol | 1.2.1.8 | k141_333_15 | -
Glycine-cleavage complex | Glycine + H+ + Lipoylprotein S2X -> S Aminomethyldihydrolipoylprotein CH6NS2X + CO2 | cytosol | 1.4.4.2 | k141_2756_19 or (k141_1373_10 and k141_2756_19) or (k141_2105_167 and k141_2756_19 and k141_3145_170) | -
2-Oxobutanoate dehydrogenase, cytosolic | 2-Oxobutanoate + CoA + NAD+ -> CO2 + NADH + Propanoyl-CoA | cytosol | - | k141_3145_168 or (k141_3145_168 and k141_3691_206) | -
SERDA | L-Serine -> 2-aminoprop-2-enoate + H2O + H+ | cytosol | - | k141_3538_41 | -
APDH | 2-aminoprop-2-enoate + H2O + H+ -> Ammonium + Pyruvate | cytosol | - | - | -
Serine racemase | L-Serine <-> D-Serine | cytosol | 5.1.1.10, 5.1.1.18 | k141_335_12 | -
L-serine ammonia-lyase | L-Serine -> H+ + Ammonia + Pyruvate | cytosol | 4.3.1.15, 4.3.1.17, 4.3.1.19 | k141_3467_67 | -

Genes: k141_333_15, k141_3691_25, k141_2756_19, k141_1373_10, k141_2105_167, k141_3145_170, k141_3145_168, k141_3691_206, k141_3538_41, k141_335_12, k141_3467_67

Subsystem: Glycine, serine and threonine metabolism